A KEGG organism pathway
Organism: Eleginops maclovinus (Patagonian blennie) (Eukaryotes > Animals > Fishes > other Teleostei) (part 5 of 13)
The steps and any description are KEGG's general ones. This genome's genes are matched to them by orthology.

Reaction sequence 65:
2. 1D-myo-Inositol 1,3,4,6-tetrakisphosphate <=> 1D-myo-Inositol 1,3,4,5,6-pentakisphosphate. ATP + 1D-myo-Inositol 1,3,4,6-tetrakisphosphate <=> ADP + 1D-myo-Inositol 1,3,4,5,6-pentakisphosphate (R03478, EC 2.7.1.140). Catalysed by inositol-polyphosphate multikinase: ipmkb (134870322).
3. 1D-myo-Inositol 1,3,4,5,6-pentakisphosphate <=> Phytic acid. Phytic acid + ADP <=> 1D-myo-Inositol 1,3,4,5,6-pentakisphosphate + ATP (R05202, EC 2.7.1.158). Catalysed by inositol-pentakisphosphate 2-kinase: ippk (134882750).

Reaction sequence 66:
1. (Gal)2 (GlcA)1 (Xyl)1 (Ser)1 <=> (Gal)2 (GalNAc)1 (GlcA)1 (Xyl)1 (Ser)1. UDP-N-acetyl-D-galactosamine + G00157 <=> UDP + G00158 (R05929, EC 2.4.1.174). Catalysed by chondroitin sulfate N-acetylgalactosaminyltransferase 1/2: csgalnact2 (134859187), csgalnact1a (134867971), 134873084.
2. (Gal)2 (GalNAc)1 (GlcA)1 (Xyl)1 (Ser)1 <=> (Gal)2 (GalNAc)1 (GlcA)2 (Xyl)1 (Ser)1. UDP-D-glucuronate + G00158 <=> UDP + G00159 (R05931, EC 2.4.1.226). Catalysed by chondroitin polymerizing factor: chpfa (134867720); chondroitin polymerizing factor 2: chpf2 (134883723); chondroitin sulfate synthase: chsy1 (134863157), chsy3 (134868505).
3. (Gal)2 (GalNAc)1 (GlcA)2 (Xyl)1 (Ser)1 <=> (Gal)2 (GalNAc)2 (GlcA)2 (Xyl)1 (Ser)1. UDP-N-acetyl-D-galactosamine + G00159 <=> UDP + G00160 (R05932, EC 2.4.1.175). Catalysed by chondroitin polymerizing factor: chpfa; chondroitin sulfate synthase: chsy1, chsy3.

Reaction sequence 67:
1. (Gal)2 (GlcA)1 (Xyl)1 (Ser)1 <=> (Gal)2 (GlcA)1 (GlcNAc)1 (Xyl)1 (Ser)1. UDP-N-acetyl-D-glucosamine + G00157 <=> UDP + G00162 (R05930, EC 2.4.1.223). Catalysed by alpha-1,4-N-acetylglucosaminyltransferase EXTL2: extl2 (134865423); alpha-1,4-N-acetylglucosaminyltransferase EXTL3: extl3 (134876927).
2. (Gal)2 (GlcA)1 (GlcNAc)1 (Xyl)1 (Ser)1 <=> (Gal)2 (GlcA)2 (GlcNAc)1 (Xyl)1 (Ser)1. UDP-D-glucuronate + G00162 <=> UDP + G00163 (R05935, EC 2.4.1.225). Catalysed by glucuronyl/N-acetylglucosaminyl transferase EXT1: 134861875, 134874992, ext1b (134875490), 134876603; glucuronyl/N-acetylglucosaminyl transferase EXT2: ext2 (134863486).
3. (Gal)2 (GlcA)2 (GlcNAc)1 (Xyl)1 (Ser)1 <=> (Gal)2 (GlcA)2 (GlcNAc)2 (Xyl)1 (Ser)1. UDP-N-acetyl-D-glucosamine + G00163 <=> UDP + G00164 (R05936, EC 2.4.1.224). Catalysed by alpha-1,4-N-acetylglucosaminyltransferase EXTL3: extl3.

Reaction sequence 68:
1. L-Arginine <=> Guanidinoacetate. L-Arginine + Glycine <=> L-Ornithine + Guanidinoacetate (R00565, EC 2.1.4.1). Catalysed by glycine amidinotransferase: gatm (134862644).
2. Guanidinoacetate <=> Creatine. S-Adenosyl-L-methionine + Guanidinoacetate <=> S-Adenosyl-L-homocysteine + Creatine (R01883, EC 2.1.1.2). Catalysed by guanidinoacetate N-methyltransferase: gamt (134869791).
3. Creatine <=> Phosphocreatine. ATP + Creatine <=> ADP + Phosphocreatine (R01881, EC 2.7.3.2). Catalysed by creatine kinase: 134862832, ckmt2a (134868213), 134874233, ckba (134881454), ckmt1 (134883439); creatine kinase M-type: zgc:172076 (134864121), ckma (134871921), ckmb (134880476).
4. Phosphocreatine <=> Creatinine. Phosphocreatine <=> Creatinine + Orthophosphate (R07420). Non-enzymatic.

Reaction sequence 69:
1. L-Glutamate <=> L-Glutamyl 5-phosphate. ATP + L-Glutamate <=> ADP + L-Glutamyl 5-phosphate (R00239, EC 2.7.2.11). Catalysed by delta-1-pyrroline-5-carboxylate synthetase: 134858789, aldh18a1 (134870628).
2. L-Glutamyl 5-phosphate <=> L-Glutamate 5-semialdehyde. L-Glutamate 5-semialdehyde + Orthophosphate + NADP+ <=> L-Glutamyl 5-phosphate + NADPH + H+ (R03313, EC 1.2.1.41). Catalysed by delta-1-pyrroline-5-carboxylate synthetase: 134858789, aldh18a1.
3. L-Glutamate 5-semialdehyde <=> (S)-1-Pyrroline-5-carboxylate. L-Glutamate 5-semialdehyde <=> (S)-1-Pyrroline-5-carboxylate + H2O (R03314). Non-enzymatic.
4. (S)-1-Pyrroline-5-carboxylate <=> L-Proline. Reaction R01251 (134865095, pycr3, pycr1a), as in step 3 of reaction sequence 60.

Reaction sequence 70:
1. Triacylglycerol <=> 1,2-Diacyl-sn-glycerol. Triacylglycerol + H2O <=> 1,2-Diacyl-sn-glycerol + Fatty acid (R02250, EC 3.1.1.3). Catalysed by bile salt-stimulated lipase: 134868035, 134868550, 134873743; patatin-like phospholipase domain-containing protein 3: pnpla3 (134879135); pancreatic lipase-related protein 1: 134858960; patatin-like phospholipase domain-containing protein 2: pnpla1 (134868569), pnpla2 (134876047), 134879564, 134883462; hepatic triacylglycerol lipase: lipca (134863303); endothelial lipase: lipg (134873405).
2. 1,2-Diacyl-sn-glycerol <=> 1-Acylglycerol. 1,2-Diacyl-sn-glycerol + H2O <=> 1-Acylglycerol + Fatty acid (R02687, EC 3.1.1.3). Catalysed by bile salt-stimulated lipase: 134868035, 134868550, 134873743; patatin-like phospholipase domain-containing protein 3: pnpla3; pancreatic lipase-related protein 1: 134858960; patatin-like phospholipase domain-containing protein 2: pnpla1, pnpla2, 134879564, 134883462; hepatic triacylglycerol lipase: lipca; endothelial lipase: lipg.
3. 1-Acylglycerol <=> Glycerol. 1-Acylglycerol + H2O <=> Glycerol + Fatty acid (R01351, EC 3.1.1.23). Catalysed by acylglycerol lipase: mgll (134866419); abhydrolase domain-containing protein 16A: abhd16a (134861257).

Reaction sequence 71:
1. Propanoyl-CoA <=> (S)-Methylmalonyl-CoA. ATP + Propanoyl-CoA + HCO3- <=> ADP + Orthophosphate + (S)-Methylmalonyl-CoA (R01859, EC 6.4.1.3). Catalysed by propionyl-CoA carboxylase alpha subunit: pcca (134858748); propionyl-CoA carboxylase beta subunit: pccb (134881934).
2. (S)-Methylmalonyl-CoA <=> (R)-Methylmalonyl-CoA. (R)-Methylmalonyl-CoA <=> (S)-Methylmalonyl-CoA (R02765, EC 5.1.99.1). Catalysed by methylmalonyl-CoA/ethylmalonyl-CoA epimerase: mcee (134863529).
3. (R)-Methylmalonyl-CoA <=> Succinyl-CoA (R00833, EC 5.4.99.2). Catalysed by methylmalonyl-CoA mutase: mmut (134877108).

Reaction sequence 72:
1. alpha-D-Glucose <=> alpha-D-Glucose 6-phosphate. Reaction R01786 (134863454, hk1, 134864197, 134871815, hk2, gck), as in step 1 of reaction sequence 8.
2. alpha-D-Glucose 6-phosphate <=> D-Glucose 1-phosphate. D-Glucose 1-phosphate <=> alpha-D-Glucose 6-phosphate (R00959, EC 5.4.2.2). Catalysed by phosphoglucomutase: 134865968, pgm1 (134869873); phosphoglucomutase / phosphopentomutase: pgm2 (134864796).
3. D-Glucose 1-phosphate <=> UDP-glucose. UTP + D-Glucose 1-phosphate <=> Diphosphate + UDP-glucose (R00289, EC 2.7.7.9). Catalysed by UTP--glucose-1-phosphate uridylyltransferase: ugp2b (134858752), 134865139.

Reaction sequence 73:
1. Choline <=> Betaine aldehyde. Choline + Acceptor <=> Betaine aldehyde + Reduced acceptor (R01025, EC 1.1.99.1). Catalysed by choline dehydrogenase: chdh (134865683).
2. Betaine aldehyde <=> Betaine. Betaine aldehyde + NAD+ + H2O <=> Betaine + NADH + 2 H+ (R02565, EC 1.2.1.8). Catalysed by aldehyde dehydrogenase family 7 member A1: aldh7a1. Alternatively: Betaine aldehyde + NADP+ + H2O <=> Betaine + NADPH + 2 H+ (R02566, EC 1.2.1.8). Catalysed by aldehyde dehydrogenase family 7 member A1: aldh7a1.

Reaction sequence 74:
1. Lactosylceramide <=> GM3. CMP-N-acetylneuraminate + Lactosylceramide <=> CMP + GM3 (R05937, EC 2.4.3.9). Catalysed by lactosylceramide alpha-2,3-sialyltransferase (sialyltransferase 9): st3gal5 (134860020).
2. GM3 <=> GD3. CMP-N-acetylneuraminate + GM3 <=> CMP + GD3 (R05940, EC 2.4.3.8). Catalysed by alpha-N-acetylneuraminate alpha-2,8-sialyltransferase (sialyltransferase 8A): st8sia1 (134879382).
3. GD3 <=> GT3. CMP-N-acetylneuraminate + GD3 <=> CMP + GT3 (R05947, EC 2.4.3.8). Catalysed by alpha-N-acetyl-neuraminate alpha-2,8-sialyltransferase (sialyltransferase 8E): st8sia5 (134868944); alpha-N-acetylneuraminate alpha-2,8-sialyltransferase (sialyltransferase 8A): st8sia1.

Reaction sequence 75:
1. Choline <=> Choline phosphate. ATP + Choline <=> ADP + Choline phosphate (R01021, EC 2.7.1.32). Catalysed by choline/ethanolamine kinase: chka (134875637), chkb (134880301).
2. Choline phosphate <=> CDP-choline. CTP + Choline phosphate <=> Diphosphate + CDP-choline (R01890, EC 2.7.7.15). Catalysed by choline-phosphate cytidylyltransferase: pcyt1aa (134866456), 134871621, 134883921.
3. CDP-choline <=> Phosphatidylcholine. CDP-choline + 1,2-Diacyl-sn-glycerol <=> CMP + Phosphatidylcholine (R01321, EC 2.7.8.2). Catalysed by diacylglycerol cholinephosphotransferase: chpt1 (134879001); choline/ethanolamine phosphotransferase: cept1b (134882853).

Reaction sequence 76:
1. Phosphatidylethanolamine <=> Phosphatidyl-N-methylethanolamine. S-Adenosyl-L-methionine + Phosphatidylethanolamine <=> S-Adenosyl-L-homocysteine + Phosphatidyl-N-methylethanolamine (R02056, EC 2.1.1.17). Catalysed by phosphatidylethanolamine/phosphatidyl-N-methylethanolamine N-methyltransferase: pemt (134870329).
2. Phosphatidyl-N-methylethanolamine <=> Phosphatidyl-N-dimethylethanolamine. S-Adenosyl-L-methionine + Phosphatidyl-N-methylethanolamine <=> S-Adenosyl-L-homocysteine + Phosphatidyl-N-dimethylethanolamine (R03424, EC 2.1.1.71). Catalysed by phosphatidylethanolamine/phosphatidyl-N-methylethanolamine N-methyltransferase: pemt.
3. Phosphatidyl-N-dimethylethanolamine <=> Phosphatidylcholine. S-Adenosyl-L-methionine + Phosphatidyl-N-dimethylethanolamine <=> S-Adenosyl-L-homocysteine + Phosphatidylcholine (R01320, EC 2.1.1.71). Catalysed by phosphatidylethanolamine/phosphatidyl-N-methylethanolamine N-methyltransferase: pemt.

Reaction sequence 77:
1. Ethanolamine <=> Ethanolamine phosphate. ATP + Ethanolamine <=> ADP + Ethanolamine phosphate (R01468, EC 2.7.1.82). Catalysed by ethanolamine kinase: etnk1 (134879352), etnk2 (134882453), 134883968; choline/ethanolamine kinase: chka, chkb.
2. Ethanolamine phosphate <=> CDP-ethanolamine. CTP + Ethanolamine phosphate <=> Diphosphate + CDP-ethanolamine (R02038, EC 2.7.7.14). Catalysed by ethanolamine-phosphate cytidylyltransferase: pcyt2 (134865333), 134878243.
3. CDP-ethanolamine <=> Phosphatidylethanolamine. CDP-ethanolamine + 1,2-Diacyl-sn-glycerol <=> CMP + Phosphatidylethanolamine (R02057, EC 2.7.8.1). Catalysed by ethanolaminephosphotransferase: selenoi (134877324); choline/ethanolamine phosphotransferase: cept1b.

Reaction sequence 78 (genes listed for only part of it):
1. D-Glucose 1-phosphate <=> UDP-glucose. Reaction R00289 (ugp2b, 134865139), as in step 3 of reaction sequence 72.
2. UDP-glucose <=> Amylose. UDP-glucose + Amylose <=> UDP + Amylose (R00292, EC 2.4.1.11). Catalysed by glycogen synthase: gys1 (134877917), gys2 (134879235); glycogenin: 134858034, gyg2 (134860768), gyg1a (134881419).
3. From the substrate of step 1: D-Glucose 1-phosphate <=> ADP-glucose. Reaction R00948. No gene is listed for this step.
4. ADP-glucose <=> Amylose. Reaction R02421. No gene is listed for this step.
5. Amylose <=> Starch (R02110, EC 2.4.1.18). Catalysed by 1,4-alpha-glucan branching enzyme: 134880218.

Reaction sequence 79:
1. Octanoyl-[acp] <=> [Glycine cleavage system H]-N6-octanoyl-L-lysine. Octanoyl-[acp] + Glycine cleavage system H <=> [Glycine cleavage system H]-N6-octanoyl-L-lysine + Acyl-carrier protein (R12428, EC 2.3.1.181). Catalysed by lipoyl(octanoyl) transferase 2: lipt2 (134880166).
2. [Glycine cleavage system H]-N6-octanoyl-L-lysine <=> Dihydrolipoylprotein. [Glycine cleavage system H]-N6-octanoyl-L-lysine + [Fe-S] cluster scaffold protein carrying a [4Fe-4S]2+ cluster + 2 S-Adenosyl-L-methionine + 2 Reduced [2Fe-2S] ferredoxin + 8 H+ <=> Dihydrolipoylprotein + [Fe-S] cluster scaffold protein + 2 Hydrogen sulfide + 4 Fe2+ + 2 L-Methionine + 2 5'-Deoxyadenosine + 2 Oxidized [2Fe-2S] ferredoxin (R12424, EC 2.8.1.8). Catalysed by lipoyl synthase: lias (134864730).
3. Dihydrolipoylprotein <=> Enzyme N6-(dihydrolipoyl)lysine. Dihydrolipoylprotein + Lipoyl-carrier protein E2 <=> Glycine cleavage system H + Enzyme N6-(dihydrolipoyl)lysine (R12432, EC 2.3.1.204). Catalysed by lipoyltransferase 1: lipt1 (134860622).

Reaction sequence 80:
1. Betaine <=> N,N-Dimethylglycine. Betaine + L-Homocysteine <=> N,N-Dimethylglycine + L-Methionine (R02821, EC 2.1.1.5). Catalysed by betaine-homocysteine S-methyltransferase: bhmt (134868888), 134873351, 134873820, 134874286.
2. N,N-Dimethylglycine <=> Sarcosine. N,N-Dimethylglycine + Tetrahydrofolate + Electron-transferring flavoprotein <=> Sarcosine + 5,10-Methylenetetrahydrofolate + Reduced electron-transferring flavoprotein (R01565, EC 1.5.8.4). Catalysed by dimethylglycine dehydrogenase: dmgdh (134868904).
3. Sarcosine <=> Glycine. Sarcosine + Tetrahydrofolate + Electron-transferring flavoprotein <=> Glycine + 5,10-Methylenetetrahydrofolate + Reduced electron-transferring flavoprotein (R00611, EC 1.5.8.3). Catalysed by sarcosine dehydrogenase: sardh (134868707).

Reaction sequence 81:
1. D-Mannose <=> D-Mannose 6-phosphate. ATP + D-Mannose <=> ADP + D-Mannose 6-phosphate (R01326, EC 2.7.1.1). Catalysed by hexokinase: 134863454, hk1, 134864197, 134871815, hk2.
2. D-Mannose 6-phosphate <=> D-Mannose 1-phosphate (R01818, EC 5.4.2.8). Catalysed by phosphomannomutase: pmm2 (134864252), pmm1 (134878290).
3. D-Mannose 1-phosphate <=> GDP-mannose. GTP + D-Mannose 1-phosphate <=> Diphosphate + GDP-mannose (R00885, EC 2.7.7.13). Catalysed by mannose-1-phosphate guanylyltransferase: gmppaa (134867114), gmppb (134883091).

Reaction sequence 82 (genes listed for only part of it):
1. Putrescine <=> N-Acetylputrescine. Reaction R01156. No gene is listed for this step.
2. N-Acetylputrescine <=> N4-Acetylaminobutanal. N-Acetylputrescine + H2O + Oxygen <=> N4-Acetylaminobutanal + Ammonia + Hydrogen peroxide (R04025, EC 1.4.3.4). Catalysed by monoamine oxidase: maoa (134867799), si:ch211-127i16.2 (134868281).
3. N4-Acetylaminobutanal <=> 4-Acetamidobutanoate. N4-Acetylaminobutanal + NAD+ + H2O <=> 4-Acetamidobutanoate + NADH + H+ (R05050, EC 1.2.1.3). Catalysed by aldehyde dehydrogenase (NAD+): 134861855, aldh3a2b (134871898), aldh16a1 (134878080), 134879716, 134880366; aldehyde dehydrogenase family 9 member A1: aldh9a1b (134866593), aldh9a1a.1 (134869107); aldehyde dehydrogenase family 7 member A1: aldh7a1.
4. 4-Acetamidobutanoate <=> 4-Aminobutanoate. Reaction R01987. No gene is listed for this step.

Reaction sequence 83:
1. N-Acylsphingosine <=> Glucosylceramide. UDP-glucose + N-Acylsphingosine <=> UDP + Glucosylceramide (R01497, EC 2.4.1.80). Catalysed by ceramide glucosyltransferase: ugcg (134868726).
2. Glucosylceramide <=> Lactosylceramide. Glucosylceramide + UDP-alpha-D-galactose <=> Lactosylceramide + UDP (R03354, EC 2.4.1.274). Catalysed by beta-1,4-galactosyltransferase 6: b4galt6 (134869603); beta-1,4-galactosyltransferase 5: b4galt5 (134862800).

Reaction sequence 84:
1. L-Glutamate <=> gamma-L-Glutamyl-L-cysteine. ATP + L-Glutamate + L-Cysteine <=> ADP + Orthophosphate + gamma-L-Glutamyl-L-cysteine (R00894, EC 6.3.2.2). Catalysed by glutamate---cysteine ligase catalytic subunit: gclc (134858481); glutamate---cysteine ligase regulatory subunit: gclm (134869420).
2. gamma-L-Glutamyl-L-cysteine <=> Glutathione. ATP + gamma-L-Glutamyl-L-cysteine + Glycine <=> ADP + Orthophosphate + Glutathione (R00497, EC 6.3.2.3). Catalysed by glutathione synthase: 134861380, gss (134864514).

Reaction sequence 85:
1. 7-Dehydrocholesterol <=> Vitamin D3. 7-Dehydrocholesterol + hn <=> Vitamin D3 (R03311). Non-enzymatic.
2. Vitamin D3 <=> Calcidiol. Calcidiol + [Oxidized NADPH---hemoprotein reductase] + H2O <=> Vitamin D3 + [Reduced NADPH---hemoprotein reductase] + Oxygen (R03611, EC 1.14.14.24). Catalysed by vitamin D 25-hydroxylase: cyp2r1 (134862709).
3. Calcidiol <=> Calcitriol. Calcidiol + 2 Reduced adrenal ferredoxin + 2 H+ + Oxygen <=> Calcitriol + Oxidized adrenal ferredoxin + H2O (R03610, EC 1.14.15.18). Catalysed by calcidiol 1-monooxygenase (25-hydroxyvitamin D3 1alpha-hydroxylase): cyp27b1 (134882379).

Reaction sequence 86:
1. Sphingosine <=> Sphingosine 1-phosphate. Sphingosine + ATP <=> Sphingosine 1-phosphate + ADP (R01926, EC 2.7.1.91). Catalysed by sphingosine kinase: sphk2 (134862107), 134865178, 134877574.
2. Sphingosine 1-phosphate <=> Ethanolamine phosphate. Sphingosine 1-phosphate <=> Ethanolamine phosphate + Hexadecenal (R06516, EC 4.1.2.27). Catalysed by sphinganine-1-phosphate aldolase: sgpl1 (134858713).

Reaction sequence 87:
1. Lactosylceramide <=> Lc3Cer. UDP-N-acetyl-D-glucosamine + Lactosylceramide <=> UDP + Lc3Cer (R05971, EC 2.4.1.206). Catalysed by beta-1,3-N-acetylglucosaminyltransferase 5: b3gnt5b (134866657), b3gnt5a (134869811).
2. Lc3Cer <=> Lc4Cer. UDP-D-galactose + Lc3Cer <=> UDP + Lc4Cer (R06006, EC 2.4.1.86). Catalysed by beta-1,3-galactosyltransferase 1: 134860911, b3galt1b (134866971); beta-1,3-galactosyltransferase 2: 134859671, 134862756, 134863821, 134865914, b3galt2 (134869215), b3galt8 (134873224), 134876440.

Reaction sequence 88:
1. Starch <=> D-Glucose 1-phosphate. Starch + Orthophosphate <=> Amylose + D-Glucose 1-phosphate (R02111, EC 2.4.1.1). Catalysed by glycogen phosphorylase: 134872461, pygmb (134875846), pygl (134882054); glycogen debranching enzyme: 134858060, agla (134865862).
2. D-Glucose 1-phosphate <=> D-Glucose 6-phosphate (R08639, EC 5.4.2.2). Catalysed by phosphoglucomutase: 134865968, pgm1.

Reaction sequence 89:
1. GDP-mannose <=> GDP-4-dehydro-6-deoxy-D-mannose. GDP-mannose <=> GDP-4-dehydro-6-deoxy-D-mannose + H2O (R00888, EC 4.2.1.47). Catalysed by GDPmannose 4,6-dehydratase: gmds (134869177).
2. GDP-4-dehydro-6-deoxy-D-mannose <=> GDP-L-fucose. GDP-L-fucose + NADP+ <=> GDP-4-dehydro-6-deoxy-D-mannose + NADPH + H+ (R05692, EC 1.1.1.271). Catalysed by GDP-L-fucose synthase: 134869607, 134878360.

Reaction sequence 90:
1. L-Fucose <=> L-Fucose 1-phosphate. ATP + L-Fucose <=> ADP + L-Fucose 1-phosphate (R03161, EC 2.7.1.52). Catalysed by fucokinase: 134875313.
2. L-Fucose 1-phosphate <=> GDP-L-fucose. GTP + L-Fucose 1-phosphate <=> Diphosphate + GDP-L-fucose (R01951, EC 2.7.7.30). Catalysed by fucose-1-phosphate guanylyltransferase: fpgt (134869702).

Reaction sequence 91 (genes listed for only part of it):
1. Cholesterol <=> 7alpha-Hydroxycholesterol. Cholesterol + Oxygen + [Reduced NADPH---hemoprotein reductase] <=> 7alpha-Hydroxycholesterol + [Oxidized NADPH---hemoprotein reductase] + H2O (R01463, EC 1.14.14.23). Catalysed by cholesterol 7alpha-monooxygenase: cyp7a1 (134865449).
2. 7alpha-Hydroxycholesterol <=> 7alpha-Hydroxycholest-4-en-3-one. 7alpha-Hydroxycholesterol + NAD+ <=> 7alpha-Hydroxycholest-4-en-3-one + NADH + H+ (R04263, EC 1.1.1.181). Catalysed by cholest-5-ene-3beta,7alpha-diol 3beta-dehydrogenase: hsd3b7 (134878329).
3. 7alpha-Hydroxycholest-4-en-3-one <=> 4-Cholesten-7alpha,12alpha-diol-3-one. 7alpha-Hydroxycholest-4-en-3-one + [Reduced NADPH---hemoprotein reductase] + Oxygen <=> 4-Cholesten-7alpha,12alpha-diol-3-one + [Oxidized NADPH---hemoprotein reductase] + H2O (R04826, EC 1.14.14.139). Catalysed by sterol 12-alpha-hydroxylase: 134866467.
4. 4-Cholesten-7alpha,12alpha-diol-3-one <=> 7alpha,12alpha-Dihydroxy-5beta-cholestan-3-one. 7alpha,12alpha-Dihydroxy-5beta-cholestan-3-one + NADP+ <=> 4-Cholesten-7alpha,12alpha-diol-3-one + NADPH + H+ (R04823, EC 1.3.1.3). Catalysed by 3-oxo-5-beta-steroid 4-dehydrogenase: 134876891, 134879159.
5. 7alpha,12alpha-Dihydroxy-5beta-cholestan-3-one <=> 3alpha,7alpha,12alpha-Trihydroxy-5beta-cholestane. Reaction R04824 or R04825. No gene is listed for this step.
6. 3alpha,7alpha,12alpha-Trihydroxy-5beta-cholestane <=> 3alpha,7alpha,12alpha,26-Tetrahydroxy-5beta-cholestane. 3alpha,7alpha,12alpha-Trihydroxy-5beta-cholestane + Oxygen + 2 H+ + 2 Reduced adrenal ferredoxin <=> 3alpha,7alpha,12alpha,26-Tetrahydroxy-5beta-cholestane + H2O + 2 Oxidized adrenal ferredoxin (R04807, EC 1.14.15.15). Catalysed by cholestanetriol 26-monooxygenase: 134860628, 134867093, 134867838.
7. 3alpha,7alpha,12alpha,26-Tetrahydroxy-5beta-cholestane <=> 3alpha,7alpha,12alpha-Trihydroxy-5beta-cholestan-26-al (R08759, EC 1.14.15.15). Catalysed by cholestanetriol 26-monooxygenase: 134860628, 134867093, 134867838.
8. 3alpha,7alpha,12alpha-Trihydroxy-5beta-cholestan-26-al <=> 3alpha,7alpha,12alpha-Trihydroxy-5beta-cholestanoate. 3alpha,7alpha,12alpha-Trihydroxy-5beta-cholestan-26-al + Oxygen + 2 H+ + 2 Reduced adrenal ferredoxin <=> 3alpha,7alpha,12alpha-Trihydroxy-5beta-cholestanoate + H2O + 2 Oxidized adrenal ferredoxin (R08761, EC 1.14.15.15). Catalysed by cholestanetriol 26-monooxygenase: 134860628, 134867093, 134867838.
9. 3alpha,7alpha,12alpha-Trihydroxy-5beta-cholestanoate <=> (25R)-3alpha,7alpha,12alpha-Trihydroxy-5beta-cholestan-26-oyl-CoA. Reaction R08733. No gene is listed for this step.
10. (25R)-3alpha,7alpha,12alpha-Trihydroxy-5beta-cholestan-26-oyl-CoA <=> (25S)-3alpha,7alpha,12alpha-Trihydroxy-5beta-cholestan-26-oyl-CoA (R08734, EC 5.1.99.4). Catalysed by alpha-methylacyl-CoA racemase: amacr (134868084).
11. (25S)-3alpha,7alpha,12alpha-Trihydroxy-5beta-cholestan-26-oyl-CoA <=> (24E)-3alpha,7alpha,12alpha-Trihydroxy-5beta-cholest-24-enoyl-CoA. Reaction R08735. No gene is listed for this step.
12. (24E)-3alpha,7alpha,12alpha-Trihydroxy-5beta-cholest-24-enoyl-CoA <=> (24R,25R)-3alpha,7alpha,12alpha,24-Tetrahydroxy-5beta-cholestanoyl-CoA. (24R,25R)-3alpha,7alpha,12alpha,24-Tetrahydroxy-5beta-cholestanoyl-CoA <=> (24E)-3alpha,7alpha,12alpha-Trihydroxy-5beta-cholest-24-enoyl-CoA + H2O (R04813, EC 4.2.1.107). Catalysed by (3R)-3-hydroxyacyl-CoA dehydrogenase / 3a,7a,12a-trihydroxy-5b-cholest-24-enoyl-CoA hydratase / enoyl-CoA hydratase 2: hsd17b4.
13. (24R,25R)-3alpha,7alpha,12alpha,24-Tetrahydroxy-5beta-cholestanoyl-CoA <=> 3alpha,7alpha,12alpha-Trihydroxy-5beta-24-oxocholestanoyl-CoA. (24R,25R)-3alpha,7alpha,12alpha,24-Tetrahydroxy-5beta-cholestanoyl-CoA + NAD+ <=> 3alpha,7alpha,12alpha-Trihydroxy-5beta-24-oxocholestanoyl-CoA + NADH + H+ (R04812, EC 1.1.1.-). Catalysed by (3R)-3-hydroxyacyl-CoA dehydrogenase / 3a,7a,12a-trihydroxy-5b-cholest-24-enoyl-CoA hydratase / enoyl-CoA hydratase 2: hsd17b4.
14. 3alpha,7alpha,12alpha-Trihydroxy-5beta-24-oxocholestanoyl-CoA <=> Choloyl-CoA. Propanoyl-CoA + Choloyl-CoA <=> CoA + 3alpha,7alpha,12alpha-Trihydroxy-5beta-24-oxocholestanoyl-CoA (R03719, EC 2.3.1.176). Catalysed by sterol carrier protein 2: scp2a.
15. Choloyl-CoA <=> Cholic acid. Choloyl-CoA + H2O <=> Cholic acid + CoA (R07296, EC 3.1.2.27). Catalysed by bile acid-CoA:amino acid N-acyltransferase: 134882281; acyl-CoA thioesterase 8: acot8 (134883148).
16. From the product of step 2: 7alpha-Hydroxycholest-4-en-3-one <=> 7alpha-Hydroxy-5beta-cholestan-3-one. 7alpha-Hydroxy-5beta-cholestan-3-one + NADP+ <=> 7alpha-Hydroxycholest-4-en-3-one + NADPH + H+ (R04817, EC 1.3.1.3). Catalysed by 3-oxo-5-beta-steroid 4-dehydrogenase: 134876891, 134879159.
17. 7alpha-Hydroxy-5beta-cholestan-3-one <=> 3alpha,7alpha-Dihydroxy-5beta-cholestane. Reaction R04818 or R04819. No gene is listed for this step.
18. 3alpha,7alpha-Dihydroxy-5beta-cholestane <=> 3alpha,7alpha,26-Trihydroxy-5beta-cholestane. 3alpha,7alpha-Dihydroxy-5beta-cholestane + Oxygen + 2 H+ + 2 Reduced adrenal ferredoxin <=> 3alpha,7alpha,26-Trihydroxy-5beta-cholestane + H2O + 2 Oxidized adrenal ferredoxin (R04806, EC 1.14.15.15). Catalysed by cholestanetriol 26-monooxygenase: 134860628, 134867093, 134867838.
19. 3alpha,7alpha,26-Trihydroxy-5beta-cholestane <=> 3alpha,7alpha-Dihydroxy-5beta-cholestan-26-al (R08758, EC 1.14.15.15). Catalysed by cholestanetriol 26-monooxygenase: 134860628, 134867093, 134867838.
20. 3alpha,7alpha-Dihydroxy-5beta-cholestan-26-al <=> 3alpha,7alpha-Dihydroxy-5beta-cholestanate. 3alpha,7alpha-Dihydroxy-5beta-cholestan-26-al + Oxygen + 2 H+ + 2 Reduced adrenal ferredoxin <=> 3alpha,7alpha-Dihydroxy-5beta-cholestanate + H2O + 2 Oxidized adrenal ferredoxin (R08760, EC 1.14.15.15). Catalysed by cholestanetriol 26-monooxygenase: 134860628, 134867093, 134867838.
21. 3alpha,7alpha-Dihydroxy-5beta-cholestanate <=> (25R)-3alpha,7alpha-Dihydroxy-5beta-cholestanoyl-CoA. Reaction R08738. No gene is listed for this step.
22. (25R)-3alpha,7alpha-Dihydroxy-5beta-cholestanoyl-CoA <=> (25S)-3alpha,7alpha-Dihydroxy-5beta-cholestanoyl-CoA (R08739, EC 5.1.99.4). Catalysed by alpha-methylacyl-CoA racemase: amacr.
23. (25S)-3alpha,7alpha-Dihydroxy-5beta-cholestanoyl-CoA <=> (24E)-3alpha,7alpha-Dihydroxy-5beta-cholest-24-enoyl-CoA. Reaction R08740. No gene is listed for this step.
24. (24E)-3alpha,7alpha-Dihydroxy-5beta-cholest-24-enoyl-CoA <=> (24R,25R)-3alpha,7alpha,24-Trihydroxy-5beta-cholestanoyl-CoA. (24E)-3alpha,7alpha-Dihydroxy-5beta-cholest-24-enoyl-CoA + H2O <=> (24R,25R)-3alpha,7alpha,24-Trihydroxy-5beta-cholestanoyl-CoA (R04809, EC 4.2.1.107). Catalysed by (3R)-3-hydroxyacyl-CoA dehydrogenase / 3a,7a,12a-trihydroxy-5b-cholest-24-enoyl-CoA hydratase / enoyl-CoA hydratase 2: hsd17b4.
25. (24R,25R)-3alpha,7alpha,24-Trihydroxy-5beta-cholestanoyl-CoA <=> 3alpha,7alpha-Dihydroxy-5beta-24-oxocholestanoyl-CoA. (24R,25R)-3alpha,7alpha,24-Trihydroxy-5beta-cholestanoyl-CoA + NAD+ <=> 3alpha,7alpha-Dihydroxy-5beta-24-oxocholestanoyl-CoA + NADH + H+ (R04810, EC 1.1.1.-). Catalysed by (3R)-3-hydroxyacyl-CoA dehydrogenase / 3a,7a,12a-trihydroxy-5b-cholest-24-enoyl-CoA hydratase / enoyl-CoA hydratase 2: hsd17b4.
26. 3alpha,7alpha-Dihydroxy-5beta-24-oxocholestanoyl-CoA <=> Chenodeoxycholoyl-CoA. Propanoyl-CoA + Chenodeoxycholoyl-CoA <=> CoA + 3alpha,7alpha-Dihydroxy-5beta-24-oxocholestanoyl-CoA (R04811, EC 2.3.1.176). Catalysed by sterol carrier protein 2: scp2a.
27. Chenodeoxycholoyl-CoA <=> Chenodeoxycholate. Chenodeoxycholate + CoA <=> Chenodeoxycholoyl-CoA + H2O (R03974, EC 3.1.2.27). Catalysed by bile acid-CoA:amino acid N-acyltransferase: 134882281; acyl-CoA thioesterase 8: acot8.

Reaction sequence 92 (genes listed for only part of it):
1. D-Ribulose 1,5-bisphosphate <=> 2-Phosphoglycolate + 3-Phospho-D-glycerate. Reaction R03140. No gene is listed for this step.
2. 2-Phosphoglycolate <=> Glycolate. 2-Phosphoglycolate + H2O <=> Glycolate + Orthophosphate (R01334, EC 3.1.3.18). Catalysed by phosphoglycolate phosphatase: pgp (134870396).
3. Glycolate + Oxygen <=> Glyoxylate + Hydrogen peroxide (R00475, EC 1.1.3.15). Catalysed by (S)-2-hydroxy-acid oxidase: hao2 (134867679), hao1 (134877700).
4. Hydrogen peroxide => Oxygen. 2 Hydrogen peroxide <=> Oxygen + 2 H2O (R00009, EC 1.11.1.6). Catalysed by catalase: cat (134876237).
5. From the product of step 3: Glyoxylate + L-Glutamate <=> 2-Oxoglutarate + Glycine. Glycine + 2-Oxoglutarate <=> Glyoxylate + L-Glutamate (R00372, EC 2.6.1.44). Catalysed by alanine-glyoxylate transaminase / (R)-3-amino-2-methylpropionate-pyruvate transaminase: 134868217, agxt2 (134868218); alanine-glyoxylate transaminase / serine-glyoxylate transaminase / serine-pyruvate transaminase: agxtb (134865716), agxta (134869042).
* Alternative to step 5: Glyoxylate <=> Glycine. L-Alanine + Glyoxylate <=> Pyruvate + Glycine (R00369, EC 2.6.1.44). Catalysed by alanine-glyoxylate transaminase / (R)-3-amino-2-methylpropionate-pyruvate transaminase: 134868217, agxt2; alanine-glyoxylate transaminase / serine-glyoxylate transaminase / serine-pyruvate transaminase: agxtb, agxta.
6. Glycine <=> L-Serine. Reaction R00945 (134869488, shmt1, shmt2), as in step 1 of reaction sequence 38.
7. L-Serine + Glyoxylate <=> Hydroxypyruvate + Glycine (R00588, EC 2.6.1.45). Catalysed by alanine-glyoxylate transaminase / serine-glyoxylate transaminase / serine-pyruvate transaminase: agxtb, agxta.
8. Hydroxypyruvate <=> D-Glycerate. D-Glycerate + NAD+ <=> Hydroxypyruvate + NADH + H+ (R01388, EC 1.1.1.81). Catalysed by glyoxylate/hydroxypyruvate reductase: grhpra (134859820), grhprb (134864239). Alternatively: D-Glycerate + NADP+ <=> Hydroxypyruvate + NADPH + H+ (R01392, EC 1.1.1.79, 1.1.1.81). Catalysed by glyoxylate/hydroxypyruvate reductase: grhpra, grhprb.
9. D-Glycerate <=> 3-Phospho-D-glycerate. Reaction R01514. No gene is listed for this step.
10. From the product of step 7: Glycine <=> Ammonia. Reaction R01221 (gldc, dldh, amt, 134858651, gcshb), as in step 4 of reaction sequence 53.

Reaction sequence 93 (genes listed for only part of it):
1. GTP <=> Formamidopyrimidine nucleoside triphosphate. Reaction R00428 (gch1, 134869865, 134869876, gch2), as in step 1 of reaction sequence 30.
2. Formamidopyrimidine nucleoside triphosphate <=> 2,5-Diaminopyrimidine nucleoside triphosphate. Reaction R05046 (gch1, 134869865, 134869876, gch2), as in step 2 of reaction sequence 30.
3. 2,5-Diaminopyrimidine nucleoside triphosphate <=> 2,5-Diamino-6-(5'-triphosphoryl-3',4'-trihydroxy-2'-oxopentyl)-amino-4-oxopyrimidine. Reaction R05048 (gch1, 134869865, 134869876, gch2), as in step 3 of reaction sequence 30.
4. 2,5-Diamino-6-(5'-triphosphoryl-3',4'-trihydroxy-2'-oxopentyl)-amino-4-oxopyrimidine <=> 7,8-Dihydroneopterin 3'-triphosphate. Reaction R04639 (gch1, 134869865, 134869876, gch2), as in step 4 of reaction sequence 30.
5. 7,8-Dihydroneopterin 3'-triphosphate <=> Dihydroneopterin phosphate. Reaction R04638. No gene is listed for this step.
6. Dihydroneopterin phosphate <=> 7,8-Dihydroneopterin. Reaction R04621. No gene is listed for this step.
* Alternative to steps 5-6: 7,8-Dihydroneopterin 3'-triphosphate <=> 7,8-Dihydroneopterin. 7,8-Dihydroneopterin 3'-triphosphate + 3 H2O <=> 7,8-Dihydroneopterin + 3 Orthophosphate (R04620, EC 3.1.3.1). Catalysed by alkaline phosphatase: 134869747, alpi.1 (134869765), alp3 (134880338), alpl (134883453).
7. 7,8-Dihydroneopterin <=> 6-(Hydroxymethyl)-7,8-dihydropterin. Reaction R03504. No gene is listed for this step.
8. 6-(Hydroxymethyl)-7,8-dihydropterin <=> 6-Hydroxymethyl-7,8-dihydropterin diphosphate. Reaction R03503. No gene is listed for this step.
9. From the product of step 7: 6-(Hydroxymethyl)-7,8-dihydropterin <=> Dihydropteroate. Reaction R03066. No gene is listed for this step.
10. From the product of step 8: 6-Hydroxymethyl-7,8-dihydropterin diphosphate <=> Dihydropteroate. Reaction R03067. No gene is listed for this step.
11. Dihydropteroate <=> Dihydrofolate. ATP + Dihydropteroate + L-Glutamate <=> ADP + Orthophosphate + Dihydrofolate (R02237, EC 6.3.2.17). Catalysed by folylpolyglutamate synthase: fpgs (134868418).
12. Dihydrofolate <=> Tetrahydrofolate. Tetrahydrofolate + NAD+ <=> Dihydrofolate + NADH + H+ (R00936, EC 1.5.1.3). Catalysed by dihydrofolate reductase: dhfr (134873165), zgc:153031 (134875768). Alternatively: Tetrahydrofolate + NADP+ <=> Dihydrofolate + NADPH + H+ (R00939, EC 1.5.1.3). Catalysed by dihydrofolate reductase: dhfr, zgc:153031.

Reaction sequence 94:
1. 1-Phosphatidyl-D-myo-inositol <=> (GlcNAc)1 (Ino-P)1. UDP-N-acetyl-D-glucosamine + 1-Phosphatidyl-D-myo-inositol <=> UDP + G00143 (R05916, EC 2.4.1.198). Catalysed by phosphatidylinositol N-acetylglucosaminyltransferase subunit A: piga (134867287); phosphatidylinositol N-acetylglucosaminyltransferase subunit H: pigh (134876703); phosphatidylinositol N-acetylglucosaminyltransferase subunit C: pigc (134870180); phosphatidylinositol N-acetylglucosaminyltransferase subunit Q: pigq (134878484); phosphatidylinositol N-acetylglucosaminyltransferase subunit P: pigp (134871386); dolichol phosphate-mannose biosynthesis regulatory protein: dpm2 (134868625).

This pathway is Metabolic pathways - Eleginops maclovinus (Patagonian blennie).
KEGG pathway emac01100
